Pathway: Peroxisome - Sphingomonas sp. M1-B02
KEGG pathway spmb04146
Organism: Sphingomonas sp. M1-B02 (Prokaryotes > Bacteria > Alphaproteobacteria > Sphingomonas)
The steps and any description are KEGG's general ones. This genome's genes are matched to them by orthology.
Only part of this genome's gene assignments is listed here.
Class: Cellular Processes > Transport and catabolism

## Genes
  OKW87_05445: hydroxymethylglutaryl-CoA lyase [K01640; EC 4.1.3.4]
  OKW87_07180: long-chain fatty acid--CoA ligase [K01897; EC 6.2.1.3]
  nudC (OKW87_11440): NAD+ diphosphatase [K03426; EC 3.6.1.22]
